Folate biosynthesis in Fructilactobacillus lindneri
Subsystem of KBase model GCF_001702135.1, a genome-scale metabolic model of Fructilactobacillus lindneri. It holds 7 reactions and 2 genes.
The model file names no subsystems; reactions are grouped by the subsystem or pathway that their identifiers have in BiGG, VMH, KEGG or MetaCyc, so a group may be only a fragment of its pathway.

1. chorismate:L-glutamine aminotransferase, EC 2.6.1.85
   L-Glutamine + Chorismate ⇌ L-Glutamate + ADC  (cytosol)
   Genes: AYR59_RS01115

2. 7,8-dihydropteroate:L-glutamate ligase (ADP-forming), EC 6.3.2.12, 6.3.2.17
   ATP + L-Glutamate + Dihydropteroate → ADP + Phosphate + H+ + Dihydrofolate  (cytosol)
   Genes: AYR59_RS06455

3. Tetrahydrofolate:L-glutamate gamma-ligase (ADP-forming), EC 6.3.2.17
   ATP + L-Glutamate + Tetrahydrofolate → ADP + Phosphate + H+ + THF-L-glutamate  (cytosol)
   Genes: AYR59_RS06455

4. 4-amino-4-deoxychorismate pyruvate-lyase, EC 4.1.3.38
   ADC → Pyruvate + H+ + ABEE  (cytosol)

5. 2-amino-4-hydroxy-6-hydroxymethyl-7,8-dihydropteridine:4-aminobenzoate 2-amino-4-hydroxydihydropteridine-6-methenyltransferase, EC 2.5.1.15
   ABEE + 6-hydroxymethyl dihydropterin → H2O + Dihydropteroate  (cytosol)

6. 2-Amino-4-hydroxy-6-(erythro-1,2,3-trihydroxypropyl) dihydropteridine triphosphate phosphohydrolase (alkaline optimum), EC 3.1.3.1
   3 H2O + 7,8-Dihydroneopterin 3'-triphosphate → 3 Phosphate + 3 H+ + Dihydroneopterin  (cytosol)

7. 2-amino-4-hydroxy-6-(D-erythro-1,2,3-trihydroxypropyl)-7,8-dihydropteridine glycolaldehyde-lyase, EC 4.1.2.25
   Dihydroneopterin → Glycolaldehyde + 6-hydroxymethyl dihydropterin  (cytosol)

Genes: AYR59_RS01115, AYR59_RS06455